One subsystem of AGORA 1.03 Mogibacterium timidum ATCC 33093, a genome-scale metabolic model of Mogibacterium timidum ATCC 33093: 7 reactions and 2 genes.

1. Cobinamide adenyltransferase, EC 2.5.1.17
   ATP + Cobinamide + proton <-> Adenosyl cobinamide + triphosphate(5-)  (cytosol)
   Genes: unknown gene

2. Adenosyl cobinamide kinase, EC 2.7.1.156
   Adenosyl cobinamide + ATP -> Adenosyl cobinamide phosphate + ADP + proton  (cytosol)
   Genes: unknown gene

3. Adenosyl cobinamide phosphate guanyltransferase, EC 2.7.7.62
   Adenosyl cobinamide phosphate + GTP + proton -> Adenosine-GDP-cobinamide + Diphosphate  (cytosol)
   Genes: unknown gene

4. Adenosylcobalamin 5-phosphate synthase, EC 2.7.8.26
   Adenosine-GDP-cobinamide + N1-(alpha-D-ribosyl)-5,6-dimethylbenzimidazole -> Adenosylcobalamin + GMP + proton  (cytosol)
   Genes: unknown gene

5. precorrin-8X methylmutase, EC 5.4.99.60
   cobalt-precorrin 8 <-> Cobyrinate  (cytosol)
   Genes: g.212219.CDS.1344

6. precorrin-8X methylmutase, EC 5.4.99.61
   proton + Precorrin 8 -> Hydrogenobyrinate  (cytosol)
   Genes: g.212219.CDS.1344

7. alpha-ribazole 5-phosphate phosphatase, EC 3.1.3.73
   N1-(5-Phospho-alpha-D-ribosyl)-5,6-dimethylbenzimidazole + Water -> hydrogenphosphate + N1-(alpha-D-ribosyl)-5,6-dimethylbenzimidazole  (cytosol)
   Genes: g.212219.CDS.784

Genes: g.212219.CDS.1344, g.212219.CDS.784

Subsystem: Vitamin B12 metabolism